NAD Metabolism in an organism or community that the file does not name
Subsystem of 638_or_mb1_mdr_rdr_dp_mb2_lib_bz_fix (JorgeAEP/JorgeEspejel_MasterThesis), a genome-scale metabolic model of an organism or community that the file does not name. It holds 3 reactions and 2 genes.
The model file names no subsystems; reactions are grouped by the subsystem or pathway that their identifiers have in BiGG, VMH, KEGG or MetaCyc, so a group may be only a fragment of its pathway.

- ATP + Deamino-NAD+ + L-Glutamine + H2O => AMP + L-Glutamate + H+ + NAD+ + Diphosphate in the cytosol. Nicotinate-mononucleotide adenylyltransferase (EC 6.3.5.1), encoded by PIEJJB_00686.
- H2O + NMN => Phosphate + N Ribosylnicotinamide in the cytosol. Nicotinamide ribonucleotide phosphohydrolase (EC 3.1.3.-, 3.1.3.5), encoded by PIEJJB_03179.
- H2O + Nicotinate D-ribonucleotide => Nicotinate D-ribonucleoside + Phosphate in the cytosol. 5'-nucleotidase (EC 3.1.3.-, 3.1.3.5), encoded by PIEJJB_03179.